A KEGG organism pathway
Organism: Chlamydia trachomatis RC-L2(s)/3 (Prokaryotes > Bacteria > Chlamydiota > Chlamydia)
Derived from the reference map by orthology, which does not show that the pathway is active here.

## Reaction sequence 1 (genes listed for only part of it)
1. CO2 + D-Ribulose 1,5-bisphosphate => 3-Phospho-D-glycerate. Reaction R00024. No gene is listed for this step.
2. 3-Phospho-D-glycerate => 3-Phospho-D-glyceroyl phosphate. ATP + 3-Phospho-D-glycerate <=> ADP + 3-Phospho-D-glyceroyl phosphate (R01512, EC 2.7.2.3). Catalysed by phosphoglycerate kinase: pgk (CTRC3_03700).
3. 3-Phospho-D-glyceroyl phosphate => D-Glyceraldehyde 3-phosphate. D-Glyceraldehyde 3-phosphate + Orthophosphate + NAD+ <=> 3-Phospho-D-glyceroyl phosphate + NADH + H+ (R01061, EC 1.2.1.12). Catalysed by glyceraldehyde 3-phosphate dehydrogenase (phosphorylating): CTRC3_02700.
4. D-Glyceraldehyde 3-phosphate <=> Glycerone phosphate (R01015, EC 5.3.1.1). Catalysed by triosephosphate isomerase (TIM): tpiA (CTRC3_01720).
5. D-Glyceraldehyde 3-phosphate + Glycerone phosphate => D-Fructose 1,6-bisphosphate. D-Fructose 1,6-bisphosphate <=> Glycerone phosphate + D-Glyceraldehyde 3-phosphate (R01068, EC 4.1.2.13). Catalysed by fructose-bisphosphate aldolase, class I: CTRC3_01125.
6. D-Fructose 1,6-bisphosphate => D-Fructose 6-phosphate. Reaction R00762. No gene is listed for this step.
7. D-Fructose 6-phosphate + D-Glyceraldehyde 3-phosphate <=> D-Erythrose 4-phosphate + D-Xylulose 5-phosphate (R01067, EC 2.2.1.1). Catalysed by transketolase: CTRC3_04015.
8. D-Erythrose 4-phosphate + Glycerone phosphate => Sedoheptulose 1,7-bisphosphate. Sedoheptulose 1,7-bisphosphate <=> Glycerone phosphate + D-Erythrose 4-phosphate (R01829, EC 4.1.2.13). Catalysed by fructose-bisphosphate aldolase, class I: CTRC3_01125.
9. From the product of step 7: D-Erythrose 4-phosphate + D-Fructose 6-phosphate => Sedoheptulose 7-phosphate + D-Glyceraldehyde 3-phosphate. Sedoheptulose 7-phosphate + D-Glyceraldehyde 3-phosphate <=> D-Erythrose 4-phosphate + D-Fructose 6-phosphate (R08575, EC 2.2.1.2). Catalysed by transaldolase: CTRC3_01625.
10. From the product of step 8: Sedoheptulose 1,7-bisphosphate => Sedoheptulose 7-phosphate. Reaction R01845. No gene is listed for this step.
11. Sedoheptulose 7-phosphate + D-Glyceraldehyde 3-phosphate <=> D-Ribose 5-phosphate + D-Xylulose 5-phosphate (R01641, EC 2.2.1.1). Catalysed by transketolase: CTRC3_04015.
12. D-Ribose 5-phosphate <=> D-Ribulose 5-phosphate (R01056, EC 5.3.1.6). Catalysed by ribose 5-phosphate isomerase A: CTRC3_01115.
13. From the product of step 11: D-Xylulose 5-phosphate => D-Ribulose 5-phosphate. D-Ribulose 5-phosphate <=> D-Xylulose 5-phosphate (R01529, EC 5.1.3.1). Catalysed by ribulose-phosphate 3-epimerase: CTRC3_00640.
14. D-Ribulose 5-phosphate => D-Ribulose 1,5-bisphosphate. Reaction R01523. No gene is listed for this step.

## Further reactions
* Oxaloacetate => (S)-Malate. (S)-Malate + NAD+ <=> Oxaloacetate + NADH + H+ (R00342, EC 1.1.1.37). Catalysed by malate dehydrogenase: CTRC3_01990.

This pathway is Carbon fixation in photosynthetic organisms - Chlamydia trachomatis RC-L2(s)/3.
KEGG pathway ctrw00710
Class: Metabolism > Energy metabolism
